Phosphatidylcholine Biosynthesis PC(18:4(6Z,9Z,12Z,15Z)/20:2(11Z,14Z)) (SMP0014548, PW015419)

Organism: Homo sapiens
Category: Metabolic

Reactions:
1. Ethanolamine + Adenosine triphosphate => Adenosine diphosphate + Hydrogen Ion + O-Phosphoethanolamine; catalysed by Choline kinase alpha (CHKA); EC 2.7.1.82
2. Cytidine triphosphate + O-Phosphoethanolamine => CDP-Ethanolamine + Pyrophosphate; catalysed by Ethanolamine-phosphate cytidylyltransferase (PCYT2); EC 2.7.7.14
3. CDP-Ethanolamine + DG(18:4(6Z,9Z,12Z,15Z)/20:2(11Z,14Z)/0:0) => Cytidine monophosphate + PE(18:4(6Z,9Z,12Z,15Z)/20:2(11Z,14Z)); catalysed by Choline/ethanolaminephosphotransferase 1 (CEPT1)
4. PE(18:4(6Z,9Z,12Z,15Z)/20:2(11Z,14Z)) + S-Adenosylmethionine => S-Adenosylhomocysteine + PE-NMe(18:4(6Z,9Z,12Z,15Z)/20:2(11Z,14Z)); catalysed by Phosphatidylethanolamine N-methyltransferase (PEMT)
5. PE-NMe(18:4(6Z,9Z,12Z,15Z)/20:2(11Z,14Z)) + S-Adenosylmethionine => S-Adenosylhomocysteine + PE-NMe2(18:4(6Z,9Z,12Z,15Z)/20:2(11Z,14Z)); catalysed by Phosphatidylethanolamine N-methyltransferase (PEMT); EC 2.1.1.71
6. S-Adenosylmethionine + PE-NMe2(18:4(6Z,9Z,12Z,15Z)/20:2(11Z,14Z)) => S-Adenosylhomocysteine + PC(18:4(6Z,9Z,12Z,15Z)/20:2(11Z,14Z)); catalysed by Phosphatidylethanolamine N-methyltransferase (PEMT); EC 2.1.1.71
7. Choline + Adenosine triphosphate => Adenosine diphosphate + Phosphorylcholine; catalysed by Choline kinase alpha (CHKA)
8. Cytidine triphosphate + Phosphorylcholine => CDP-Choline + Pyrophosphate; catalysed by Choline-phosphate cytidylyltransferase A (PCYT1A); EC 2.7.7.15
9. CDP-Choline + DG(18:4(6Z,9Z,12Z,15Z)/20:2(11Z,14Z)/0:0) => Cytidine monophosphate + Hydrogen Ion + PC(18:4(6Z,9Z,12Z,15Z)/20:2(11Z,14Z)); catalysed by Choline/ethanolaminephosphotransferase 1 (CEPT1)
10. PS(18:4(6Z,9Z,12Z,15Z)/20:2(11Z,14Z)) => PE(18:4(6Z,9Z,12Z,15Z)/20:2(11Z,14Z)) + Carbon dioxide; catalysed by Phosphatidylserine decarboxylase proenzyme (PISD)

Proteins:
Phosphatidylethanolamine N-methyltransferase (PEMT, Q9UBM1); Phosphatidylserine decarboxylase proenzyme (PISD, Q9UG56); Ethanolamine-phosphate cytidylyltransferase (PCYT2, Q99447); Choline/ethanolaminephosphotransferase 1 (CEPT1, Q9Y6K0); Choline kinase alpha (CHKA, P35790); Choline-phosphate cytidylyltransferase A (PCYT1A, P49585)

Metabolites:
Adenosine diphosphate; Adenosine triphosphate; CDP-Choline; CDP-Ethanolamine; Carbon dioxide; Choline; Cytidine monophosphate; Cytidine triphosphate; DG(18:4(6Z,9Z,12Z,15Z)/20:2(11Z,14Z)/0:0); Ethanolamine; Hydrogen Ion; O-Phosphoethanolamine; PC(18:4(6Z,9Z,12Z,15Z)/20:2(11Z,14Z)); PE(18:4(6Z,9Z,12Z,15Z)/20:2(11Z,14Z)); PE-NMe(18:4(6Z,9Z,12Z,15Z)/20:2(11Z,14Z)); PE-NMe2(18:4(6Z,9Z,12Z,15Z)/20:2(11Z,14Z)); PS(18:4(6Z,9Z,12Z,15Z)/20:2(11Z,14Z)); Phosphorylcholine; Pyrophosphate; S-Adenosylhomocysteine; S-Adenosylmethionine

Summary:
Phosphatidylcholines (PC) are a class of phospholipids that incorporate a phosphocholine headgroup into a diacylglycerol backbone. They are the most abundant phospholipid in eukaryotic cell membranes and has both structural and signalling roles. In eukaryotes, there exist two phosphatidylcholine biosynthesis pathways: the Kennedy pathway and the methylation pathway. The Kennedy pathway begins with the direct phosphorylation of free choline into phosphocholine followed by conversion into CDP-choline and subsequently phosphatidylcholine. It is the major synthesis route in animals. The methylation pathway involves the 3 successive methylations of phosphatidylethanolamine to form phosphatidylcholine. The first reaction of the Kennedy pathway involves the cytosol-localized enzyme choline/ethanolamine kinase catalyzing the conversion of choline into phosphocholine. Second, choline-phosphate cytidylyltransferase, localized to the endoplasmic reticulum membrane, catalyzes the conversion of phosphocholine to CDP-choline. Last, choline/ethanolaminephosphotransferase catalyzes phosphatidylcholine biosynthesis from CDP-choline. It requires either magnesium or manganese ions as cofactors. A parallel Kennedy pathway forms phosphatidylethanolamine from ethanolamine - the only difference being a different enzyme, ethanolamine-phosphate cytidylyltransferase, catalyzing the second step. Phosphatidylethanolamine is also synthesized from phosphatidylserine in the mitochondrial membrane by phosphatidylserine decarboxylase. Phosphatidylethanolamine funnels into the methylation pathway in which phosphatidylethanolamine N-methyltransferase (PEMT) then catalyzes three sequential N-methylation steps to convert phosphatidylethanolamine to phosphatidylcholine. PEMT uses S-adenosyl-L-methionine as a methyl donor.

References:
PMID 19915674, PMID 22791820, PMID 10893425, PMID 24387990, PMID 24387991, PMID 7918629, PMID 9083101, PMID 14702039